Pathway: Glycerolipid metabolism - Chlamydia trachomatis L2b/Ams1
KEGG pathway ctrm00561
Organism: Chlamydia trachomatis L2b/Ams1 (Prokaryotes > Bacteria > Chlamydiota > Chlamydia)
Projected from a reference pathway through KEGG orthologs, so not all of it need apply to this organism.
Class: Metabolism > Lipid metabolism

Triacylglycerol biosynthesis (module M00089, partly present):
(1) sn-Glycerol 3-phosphate => 1-Acyl-sn-glycerol 3-phosphate. sn-Glycerol 3-phosphate + Acyl-CoA <=> 1-Acyl-sn-glycerol 3-phosphate + CoA (R00851, EC 2.3.1.15). Catalysed by glycerol-3-phosphate O-acyltransferase: L2BAMS1_00857.
(2) 1-Acyl-sn-glycerol 3-phosphate => Phosphatidate. Phosphatidate + CoA <=> 1-Acyl-sn-glycerol 3-phosphate + Acyl-CoA (R02241, EC 2.3.1.51). Catalysed by 1-acyl-sn-glycerol-3-phosphate acyltransferase: L2BAMS1_00472, L2BAMS1_00823.
(3) Phosphatidate => 1,2-Diacyl-sn-glycerol. Reaction R02239. No gene is listed for this step.
(4) 1,2-Diacyl-sn-glycerol => Triacylglycerol. Reaction R02251. No gene is listed for this step.

Further reactions:
- Acyl-[acyl-carrier protein] => Acyl phosphate. Acyl-[acyl-carrier protein] + Orthophosphate <=> Acyl phosphate + Acyl-carrier protein (R12240, EC 2.3.1.274). Catalysed by phosphate acyltransferase: L2BAMS1_00862.
